SRR9220588.asm1 (Gibbons-Lab/2021_microbiome_course_data): Glycine and Serine Metabolism
Organism: an organism or community that the file does not name
17 reactions and 30 genes.
The model file names no subsystems; reactions are grouped by the subsystem or pathway that their identifiers have in BiGG, VMH, KEGG or MetaCyc, so a group may be only a fragment of its pathway.

reaction | equation | compartment | EC | gene rule | PMID
4HTHRA: 4-hydroxy-L-threonine aldolase | 4-Hydroxy-L-threonine <=> Glycolaldehyde + Glycine | cytosol | - | k141_275_127 | -
GHMT2r: Glycine hydroxymethyltransferase, reversible | L-Serine + 5,6,7,8-Tetrahydrofolate <=> Glycine + H2O + 5,10-Methylenetetrahydrofolate | cytosol | 2.1.2.1 | k141_197_83 or k141_270_32 | -
GLYAT: Glycine C-acetyltransferase | Acetyl-CoA + Glycine <=> L-2-Amino-3-oxobutanoate + CoA | cytosol | 2.3.1.29, 2.3.1.37 | k141_274_46 | -
AHGDx: (S)-alpha-hydroxyglutarate dehydrogenase | (S)-2-Hydroxyglutarate + NAD+ <=> 2-Oxoglutarate + H+ + NADH | cytosol | 1.1.1.272, 1.1.1.399 | k141_64_14 | -
DSERDHr: D-serine dehydrogenase | NADP+ + D-Serine <=> 2-Aminomalonate semialdehyde + H+ + NADPH | cytosol | - | k141_115_36 | -
LSERDHr: L-serine dehydrogenase | NADP+ + L-Serine <=> 2-Aminomalonate semialdehyde + H+ + NADPH | cytosol | 1.1.1.276 | k141_115_36 | -
GLYCK2: Glycerate kinase | ATP + (R)-Glycerate => D-Glycerate 2-phosphate + ADP + H+ | cytosol | 2.7.1.165, 2.7.1.31 | k141_108_1 or k141_45_122 or k141_92_26 | -
HSDxi: Homoserine dehydrogenase  NADH   irreversible | L-Aspartate 4-semialdehyde + H+ + NADH => L-Homoserine + NAD+ | cytosol | 1.1.1.3 | k141_74_44 | -
PGCD: Phosphoglycerate dehydrogenase | 3-Phospho-D-glycerate + NAD+ => 3-Phosphohydroxypyruvate + H+ + NADH | cytosol | 1.1.1.95 | k141_221_21 or k141_262_62 or k141_64_14 or (k141_52_9 and k141_64_14) | -
PSERT: Phosphoserine transaminase | 3-Phosphohydroxypyruvate + L-Glutamate => 2-Oxoglutarate + O-Phospho-L-serine | cytosol | 2.6.1.52 | k141_48_2 | -
PSP_L: Phosphoserine phosphatase (L-serine) | H2O + O-Phospho-L-serine => Phosphate + L-Serine | cytosol | 3.1.3.3 | k141_119_24 or k141_156_56 | -
SERD_L: L-serine deaminase | L-Serine => Ammonium + Pyruvate | cytosol | 4.3.1.15, 4.3.1.17, 4.3.1.19 | k141_202_2 or k141_262_79 or k141_52_121 or k141_78_8 or k141_92_17 or k141_92_22 or (k141_262_79 and k141_52_121) | -
PSP_Lpp: Phospho-L-serine phosphatase (periplasmic) | H2O + O-Phospho-L-serine => Phosphate + L-Serine | periplasm | 3.1.3.3 | k141_237_34 or k141_62_17 | -
SARCOX: Sarcosine oxidase | H2O + O2 + Sarcosine => Formaldehyde + Glycine + Hydrogen peroxide | cytosol | 1.5.3.1 | k141_165_21 or k141_197_86 | -
SERD_D: D-serine deaminase | D-Serine => Ammonium + Pyruvate | cytosol | 4.3.1.18 | k141_148_10 or k141_52_121 | -
SHGO: S-2-hydroxyglutarate oxidase | (S)-2-Hydroxyglutarate + O2 => 2-Oxoglutarate + Hydrogen peroxide | cytosol | - | k141_45_3 | -
THRD: L-threonine dehydrogenase | NAD+ + L-Threonine => L-2-Amino-3-oxobutanoate + H+ + NADH | cytosol | 1.1.1.103 | k141_210_11 or k141_274_47 | -